Transport in an organism or community that the file does not name
Subsystem of JB_bin_12_pep (JianfengLiu1/Biohydrogen_GEMs_iMeta), a genome-scale metabolic model of an organism or community that the file does not name. It holds 110 reactions and 89 genes.
The model file names no subsystems; reactions are grouped by the subsystem or pathway that their identifiers have in BiGG, VMH, KEGG or MetaCyc, so a group may be only a fragment of its pathway.

- 2 hydroxy 3 methyl pentanoate [cytosol] + H+ [cytosol] -> 2 hydroxy 3 methyl pentanoate [extracellular space] + H+ [extracellular space]. 2 hydroxy 3 methylpentanoate transport, no gene assigned.
- N-Acetyl-D-glucosamine [extracellular space] + Phosphoenolpyruvate [cytosol] -> N-Acetyl-D-glucosamine 6-phosphate [cytosol] + Pyruvate [cytosol]. N-Acetyl-D-glucosamine transport via PEP:Pyr PTS, encoded by JB_bin_12_GM001100 or (JB_bin_12_GM001100 and JB_bin_12_GM001101). MetaNetX MNXR95253.
- D-Galactose [extracellular space] + Phosphoenolpyruvate [cytosol] <-> D-Galactose 6-phosphate [cytosol] + Pyruvate [cytosol]. Galactose transport via PTS, encoded by JB_bin_12_GM001100.
- N-Acetyl-D-mannosamine [extracellular space] + H+ [extracellular space] -> N-Acetyl-D-mannosamine [cytosol] + H+ [cytosol]. N acetyl D mannosamine proton symport, no gene assigned. MetaNetX MNXR95276.
- Acetate [cytosol] + H+ [extracellular space] -> Acetate [extracellular space] + H+ [cytosol]. Acetate reversible transport via proton symport, no gene assigned.
- Ala-Gln [extracellular space] + ATP [cytosol] + H2O [cytosol] -> ADP [cytosol] + Ala-Gln [cytosol] + H+ [cytosol] + Phosphate [cytosol]. Dipeptide transport via ABC system ala-gln, no gene assigned.
- L-alanylglycine [extracellular space] + ATP [cytosol] + H2O [cytosol] -> ADP [cytosol] + L-alanylglycine [cytosol] + H+ [cytosol] + Phosphate [cytosol]. Dipeptide transport via ABC system ala-gly, no gene assigned.
- Ala-His [extracellular space] + ATP [cytosol] + H2O [cytosol] -> ADP [cytosol] + Ala-His [cytosol] + H+ [cytosol] + Phosphate [cytosol]. Dipeptide transport via ABC system ala-his, no gene assigned.
- Ala-Leu [extracellular space] + ATP [cytosol] + H2O [cytosol] -> ADP [cytosol] + Ala-Leu [cytosol] + H+ [cytosol] + Phosphate [cytosol]. Dipeptide transport via ABC system ala-leu, no gene assigned.
- Ala-L-Thr-L [extracellular space] + ATP [cytosol] + H2O [cytosol] -> ADP [cytosol] + Ala-L-Thr-L [cytosol] + H+ [cytosol] + Phosphate [cytosol]. Dipeptide transport via ABC system ala-thr, no gene assigned.
- L-Alanine [extracellular space] + ATP [cytosol] + H2O [cytosol] -> ADP [cytosol] + L-Alanine [cytosol] + H+ [cytosol] + Phosphate [cytosol]. L-alanine transport via ABC system, encoded by JB_bin_12_GM000484 or JB_bin_12_GM000642 or JB_bin_12_GM000747 or JB_bin_12_GM000748 or JB_bin_12_GM001070 or (JB_bin_12_GM000670 and JB_bin_12_GM000671 and JB_bin_12_GM000672 and JB_bin_12_GM000673 and JB_bin_12_GM000674). MetaNetX MNXR95703.
- Arbutin [extracellular space] + Phosphoenolpyruvate [cytosol] -> Arbutin 6-phosphate [cytosol] + Pyruvate [cytosol]. Arbutin transport via PEPPyr PTS, encoded by JB_bin_12_GM001100. Rhea 34943, 34944; MetaNetX MNXR95932.
- L-Arabinose [extracellular space] + ATP [cytosol] + H2O [cytosol] -> ADP [cytosol] + L-Arabinose [cytosol] + H+ [cytosol] + Phosphate [cytosol]. L-arabinose transport via ABC system (EC 3.6.3.17), encoded by JB_bin_12_GM000046 and JB_bin_12_GM001092. MetaNetX MNXR95935.
- L-Aspartate [extracellular space] + ATP [cytosol] + H2O [cytosol] -> ADP [cytosol] + L-Aspartate [cytosol] + H+ [cytosol] + Phosphate [cytosol]. L-aspartate transport via ABC system (EC 3.6.3.21), encoded by JB_bin_12_GM000484 or JB_bin_12_GM000642 or JB_bin_12_GM000747 or JB_bin_12_GM000748 or JB_bin_12_GM001070 or (JB_bin_12_GM001070 and JB_bin_12_GM001071). Rhea 29039, 29040; MetaNetX MNXR96103.
- L-Aspartate [extracellular space] + H+ [extracellular space] -> L-Aspartate [cytosol] + H+ [cytosol]. L aspartate reversible transport via proton symport, encoded by JB_bin_12_GM000911 or JB_bin_12_GM000946. MetaNetX MNXR96106.
- ATP [cytosol] + Biotin [extracellular space] + H2O [cytosol] -> ADP [cytosol] + Biotin [cytosol] + H+ [cytosol] + Phosphate [cytosol]. Biotin ABC transporter, encoded by JB_bin_12_GM000034.
- ATP [cytosol] + Cadmium [cytosol] + H2O [cytosol] -> ADP [cytosol] + Cadmium [extracellular space] + H+ [cytosol] + Phosphate [cytosol]. Cadmium transport out via ABC system (EC 3.6.3.3, 3.6.3.46), encoded by JB_bin_12_GM000334. Rhea 12132, 12133; MetaNetX MNXR96495.
- Cadmium [cytosol] + H+ [extracellular space] + Potassium [extracellular space] -> Cadmium [extracellular space] + H+ [cytosol] + Potassium [cytosol]. Cadminum transport out via antiport, no gene assigned. MetaNetX MNXR96498.
- Calcium [extracellular space] + Citrate [extracellular space] + H+ [extracellular space] -> Calcium [cytosol] + Citrate [cytosol] + H+ [cytosol]. Citrate transport in via Ca complex, no gene assigned. MetaNetX MNXR96744.
- Cytosine [extracellular space] + H+ [extracellular space] -> Cytosine [cytosol] + H+ [cytosol]. Cytosine transport in via proton symport, no gene assigned. Rhea 29935, 29936; MetaNetX MNXR96929.
- ATP [cytosol] + L-Cysteine [extracellular space] + H2O [cytosol] -> ADP [cytosol] + L-Cysteine [cytosol] + H+ [cytosol] + Phosphate [cytosol]. L-cysteine transport via ABC system (EC 3.6.3.21), encoded by JB_bin_12_GM000484 or JB_bin_12_GM000642 or JB_bin_12_GM000747 or JB_bin_12_GM000748 or JB_bin_12_GM001070. Rhea 29783, 29784; MetaNetX MNXR97025.
- Dextrin [extracellular space] + H+ [extracellular space] -> Dextrin [cytosol] + H+ [cytosol]. Dextrin transport in via proton symport, no gene assigned. MetaNetX MNXR97260.
- Ala L asp L [extracellular space] + ATP [cytosol] + H2O [cytosol] -> ADP [cytosol] + Ala L asp L [cytosol] + H+ [cytosol] + Phosphate [cytosol]. Dipeptide transport via ABC system  ala asp, encoded by JB_bin_12_GM001380 and JB_bin_12_GM001383. Rhea 37263, 37264; MetaNetX MNXR97467.
- ATP [cytosol] + Gly glu L [extracellular space] + H2O [cytosol] -> ADP [cytosol] + Gly glu L [cytosol] + H+ [cytosol] + Phosphate [cytosol]. Dipeptide transport via ABC system  gly glu, encoded by JB_bin_12_GM001380 and JB_bin_12_GM001383. MetaNetX MNXR97468.
- ATP [cytosol] + H2O [cytosol] + Met L ala L C8H16N2O3S [extracellular space] -> ADP [cytosol] + H+ [cytosol] + Met L ala L C8H16N2O3S [cytosol] + Phosphate [cytosol]. Dipeptide transport via ABC system  met ala, encoded by JB_bin_12_GM001380 and JB_bin_12_GM001383. MetaNetX MNXR97470.
- ATP [cytosol] + Gly asp L [extracellular space] + H2O [cytosol] -> ADP [cytosol] + Gly asp L [cytosol] + H+ [cytosol] + Phosphate [cytosol]. Dipeptide transport via ABC system  gly asp, encoded by JB_bin_12_GM001380 and JB_bin_12_GM001383. MetaNetX MNXR142734.
- ATP [cytosol] + Gly pro L C7H12N2O3 [extracellular space] + H2O [cytosol] -> ADP [cytosol] + Gly pro L C7H12N2O3 [cytosol] + H+ [cytosol] + Phosphate [cytosol]. Dipeptide transport via ABC system  gly pro L, encoded by JB_bin_12_GM001380 and JB_bin_12_GM001383. MetaNetX MNXR97472.
- ATP [cytosol] + Cys Gly [extracellular space] + H2O [cytosol] -> ADP [cytosol] + Cys Gly [cytosol] + H+ [cytosol] + Phosphate [cytosol]. Dipeptide transport via ABC system  cgly, encoded by JB_bin_12_GM001380 and JB_bin_12_GM001383. MetaNetX MNXR96656.
- Ala L glu L [extracellular space] + ATP [cytosol] + H2O [cytosol] -> ADP [cytosol] + Ala L glu L [cytosol] + H+ [cytosol] + Phosphate [cytosol]. Dipeptide transport via ABC system  ala glu, encoded by JB_bin_12_GM001380 and JB_bin_12_GM001383. MetaNetX MNXR97474.
- ATP [cytosol] + Gly asn L [extracellular space] + H2O [cytosol] -> ADP [cytosol] + Gly asn L [cytosol] + H+ [cytosol] + Phosphate [cytosol]. Dipeptide transport via ABC system  gly asn, encoded by JB_bin_12_GM001380 and JB_bin_12_GM001383. MetaNetX MNXR97479.
- ATP [cytosol] + Fe2+ [extracellular space] + H2O [cytosol] -> ADP [cytosol] + Fe2+ [cytosol] + H+ [cytosol] + Phosphate [cytosol]. Iron (II) transport via ABC system, encoded by JB_bin_12_GM000444 or JB_bin_12_GM000445 or JB_bin_12_GM000446. MetaNetX MNXR99504.
- ATP [cytosol] + Iron (Fe3+) [extracellular space] + H2O [cytosol] -> ADP [cytosol] + Iron (Fe3+) [cytosol] + H+ [cytosol] + Phosphate [cytosol]. Iron (III) transport via ABC system (EC 3.6.3.30), encoded by JB_bin_12_GM000605. Rhea 12332, 12333; MetaNetX MNXR99525.
- D-Fructose [extracellular space] + Phosphoenolpyruvate [cytosol] -> D-Fructose 1-phosphate [cytosol] + Pyruvate [cytosol]. D-fructose transport via PEP:Pyr PTS, encoded by JB_bin_12_GM000288 or JB_bin_12_GM001100 or (JB_bin_12_GM001100 and JB_bin_12_GM001101). MetaNetX MNXR99661.
- Galactitol [extracellular space] + Phosphoenolpyruvate [cytosol] -> Galactitol 1-phosphate [cytosol] + Pyruvate [cytosol]. Galactitol transport via PEP:Pyr PTS, encoded by JB_bin_12_GM001100 or (JB_bin_12_GM001100 and JB_bin_12_GM001101). MetaNetX MNXR100018.
- D-Galacturonate [extracellular space] + H+ [extracellular space] -> D-Galacturonate [cytosol] + H+ [cytosol]. D-galacturonate transport via proton symport, reversible, encoded by JB_bin_12_GM000909. MetaNetX MNXR100020.
- D-Glucosamine [extracellular space] + Phosphoenolpyruvate [cytosol] -> D-Glucosamine 6-phosphate [cytosol] + Pyruvate [cytosol]. D-glucosamine transport via PEP:Pyr PTS, encoded by JB_bin_12_GM001100. MetaNetX MNXR100034.
- D-Glucuronate [extracellular space] + H+ [extracellular space] -> D-Glucuronate [cytosol] + H+ [cytosol]. D-glucuronate transport via proton symport, reversible, encoded by JB_bin_12_GM000909. Rhea 28955, 28956; MetaNetX MNXR100234.
- ATP [cytosol] + D-Glucose [extracellular space] + H2O [cytosol] -> ADP [cytosol] + D-Glucose [cytosol] + H+ [cytosol] + Phosphate [cytosol]. D-glucose transport via ABC system (EC 3.6.3.17), encoded by JB_bin_12_GM000930 or (JB_bin_12_GM000692 and JB_bin_12_GM000693). MetaNetX MNXR100236.
- D-Glucose [extracellular space] + Phosphoenolpyruvate [cytosol] -> D-Glucose 6-phosphate [cytosol] + Pyruvate [cytosol]. D-glucose transport via PEP:Pyr PTS, encoded by JB_bin_12_GM001100 or (JB_bin_12_GM000630 and JB_bin_12_GM001100) or (JB_bin_12_GM001100 and JB_bin_12_GM001101). MetaNetX MNXR100237.
- ATP [cytosol] + L-Glutamine [extracellular space] + H2O [cytosol] -> ADP [cytosol] + L-Glutamine [cytosol] + H+ [cytosol] + Phosphate [cytosol]. L-glutamine transport via ABC system (EC 3.6.3.21), encoded by JB_bin_12_GM000484 or JB_bin_12_GM000642 or JB_bin_12_GM000747 or JB_bin_12_GM000748 or JB_bin_12_GM001070 or JB_bin_12_GM001163 or (JB_bin_12_GM000484 and JB_bin_12_GM000920) or (JB_bin_12_GM000642 and JB_bin_12_GM000942) or (JB_bin_12_GM001155 and JB_bin_12_GM001156 and JB_bin_12_GM001157 and JB_bin_12_GM001158). Rhea 29895, 29896; MetaNetX MNXR100258.
- ATP [cytosol] + L-Glutamate [extracellular space] + H2O [cytosol] -> ADP [cytosol] + L-Glutamate [cytosol] + H+ [cytosol] + Phosphate [cytosol]. L-glutamate transport via ABC system (EC 3.6.3.21), encoded by JB_bin_12_GM000484 or JB_bin_12_GM000642 or JB_bin_12_GM000747 or JB_bin_12_GM000748 or JB_bin_12_GM001070 or (JB_bin_12_GM001070 and JB_bin_12_GM001071). Rhea 29035, 29036; MetaNetX MNXR100299.
- L-Glutamate [extracellular space] + H+ [extracellular space] -> L-Glutamate [cytosol] + H+ [cytosol]. L glutamate transport via proton symport  reversible, encoded by JB_bin_12_GM000911 or JB_bin_12_GM000946. MetaNetX MNXR100300.
- L-Glutamate [extracellular space] + Sodium [extracellular space] -> L-Glutamate [cytosol] + Sodium [cytosol]. Na+/glutamate symport, encoded by JB_bin_12_GM000586 or JB_bin_12_GM000911 or JB_bin_12_GM000946. Rhea 29031, 29032; MetaNetX MNXR100285.
- ATP [cytosol] + Glycine betaine [extracellular space] + H2O [cytosol] -> ADP [cytosol] + Glycine betaine [cytosol] + H+ [cytosol] + Phosphate [cytosol]. Glycine betaine transport via ABC system, encoded by JB_bin_12_GM000033 and JB_bin_12_GM001080 and JB_bin_12_GM001081. Rhea 32783, 32784; MetaNetX MNXR100314.
- ATP [cytosol] + Glycerol 3-phosphate [extracellular space] + H2O [cytosol] -> ADP [cytosol] + Glycerol 3-phosphate [cytosol] + H+ [cytosol] + Phosphate [cytosol]. Sn-Glycerol 3-phosphate transport via ABC system (EC 3.6.3.20), encoded by JB_bin_12_GM000692 or (JB_bin_12_GM000819 and JB_bin_12_GM000930). Rhea 21668, 21669; MetaNetX MNXR100320.
- ATP [cytosol] + Gly-Cys [extracellular space] + H2O [cytosol] -> ADP [cytosol] + Gly-Cys [cytosol] + Phosphate [cytosol]. Gly-Cys ABC transporters, no gene assigned.
- ATP [cytosol] + Gly-Gln [extracellular space] + H2O [cytosol] -> ADP [cytosol] + Gly-Gln [cytosol] + H+ [cytosol] + Phosphate [cytosol]. Dipeptide transport via ABC system gly-gln, no gene assigned.
- ATP [cytosol] + Glycine-glycine-glutamine tripeptide [extracellular space] + H2O [cytosol] -> ADP [cytosol] + Glycine-glycine-glutamine tripeptide [cytosol] + H+ [cytosol] + Phosphate [cytosol]. Tripeptide transport, no gene assigned.
- ATP [cytosol] + Gly-Leu [extracellular space] + H2O [cytosol] -> ADP [cytosol] + Gly-Leu [cytosol] + Phosphate [cytosol]. Gly-Leu ABC transporters, no gene assigned.
- ATP [cytosol] + Gly-Met [extracellular space] + H2O [cytosol] -> ADP [cytosol] + Gly-Met [cytosol] + H+ [cytosol] + Phosphate [cytosol]. Dipeptide transport via ABC system gly-met, no gene assigned.
- ATP [cytosol] + Gly-Phe [extracellular space] + H2O [cytosol] -> ADP [cytosol] + Gly-Phe [cytosol] + Phosphate [cytosol]. Gly-Phe ABC transporters, no gene assigned.
- ATP [cytosol] + Gly-Tyr [extracellular space] + H2O [cytosol] -> ADP [cytosol] + Gly-Tyr [cytosol] + Phosphate [cytosol]. Gly-Try ABC transporters, no gene assigned.
- ATP [cytosol] + Reduced glutathione [extracellular space] + H2O [cytosol] -> ADP [cytosol] + Reduced glutathione [cytosol] + H+ [cytosol] + Phosphate [cytosol]. Glutathione transport, encoded by JB_bin_12_GM000361 or JB_bin_12_GM000748 or JB_bin_12_GM001071 or JB_bin_12_GM001382 or (JB_bin_12_GM000361 and JB_bin_12_GM000650) or (JB_bin_12_GM000650 and JB_bin_12_GM001382) or (JB_bin_12_GM001381 and JB_bin_12_GM001383).
- Hydrogen sulfide [cytosol] <-> Hydrogen sulfide [extracellular space]. H2s transport (diffusion), spontaneous (no gene). MetaNetX MNXR100494.
- ATP [cytosol] + H2O [cytosol] + L-Histidine [extracellular space] -> ADP [cytosol] + H+ [cytosol] + L-Histidine [cytosol] + Phosphate [cytosol]. L-histidine transport via ABC system (EC 3.6.3.21), encoded by JB_bin_12_GM000484 or JB_bin_12_GM000642 or JB_bin_12_GM000747 or JB_bin_12_GM000748 or JB_bin_12_GM001070. Rhea 29891, 29892; MetaNetX MNXR100644.
- 4-Amino-5-hydroxymethyl-2-methylpyrimidine [extracellular space] + ATP [cytosol] + H2O [cytosol] -> 4-Amino-5-hydroxymethyl-2-methylpyrimidine [cytosol] + ADP [cytosol] + H+ [cytosol] + Phosphate [cytosol]. Hydroxymethl pyrimidine phosphate ABC transport, encoded by JB_bin_12_GM000148.
- ATP [cytosol] + H2O [cytosol] + L-Isoleucine [extracellular space] -> ADP [cytosol] + H+ [cytosol] + L-Isoleucine [cytosol] + Phosphate [cytosol]. L-isoleucine transport via ABC system, encoded by JB_bin_12_GM000484 or JB_bin_12_GM000642 or JB_bin_12_GM000747 or JB_bin_12_GM000748 or JB_bin_12_GM001070 or (JB_bin_12_GM000670 and JB_bin_12_GM000671 and JB_bin_12_GM000672 and JB_bin_12_GM000673 and JB_bin_12_GM000674). Rhea 29819, 29820; MetaNetX MNXR100821.
- ATP [cytosol] + H2O [cytosol] + Lactose [extracellular space] -> ADP [cytosol] + H+ [cytosol] + Lactose [cytosol] + Phosphate [cytosol]. Lactose transport via ABC system (import), encoded by JB_bin_12_GM000621 and JB_bin_12_GM000817 and JB_bin_12_GM000818. MetaNetX MNXR101024.
- ATP [cytosol] + H2O [cytosol] + L-Leucine [extracellular space] -> ADP [cytosol] + H+ [cytosol] + L-Leucine [cytosol] + Phosphate [cytosol]. L-leucine transport via ABC system, encoded by JB_bin_12_GM000484 or JB_bin_12_GM000642 or JB_bin_12_GM000747 or JB_bin_12_GM000748 or JB_bin_12_GM001070 or (JB_bin_12_GM000670 and JB_bin_12_GM000671 and JB_bin_12_GM000672 and JB_bin_12_GM000673 and JB_bin_12_GM000674). Rhea 29807, 29808; MetaNetX MNXR101054.
- H+ [extracellular space] + Lipoate [extracellular space] -> H+ [cytosol] + Lipoate [cytosol]. Lipoate transport via proton symport, encoded by JB_bin_12_GM000709 or JB_bin_12_GM001051.
- ATP [cytosol] + H2O [cytosol] + Lysine-glutamine-glycine tripeptide [extracellular space] -> ADP [cytosol] + H+ [cytosol] + Lysine-glutamine-glycine tripeptide [cytosol] + Phosphate [cytosol]. Tripeptide transport, no gene assigned.
- ATP [cytosol] + H2O [cytosol] + Maltoheptaose [extracellular space] -> ADP [cytosol] + H+ [cytosol] + Maltoheptaose [cytosol] + Phosphate [cytosol]. MALTHPabc, encoded by JB_bin_12_GM000930. MetaNetX MNXR101352.
- ATP [cytosol] + H2O [cytosol] + Maltohexaose [extracellular space] -> ADP [cytosol] + H+ [cytosol] + Maltohexaose [cytosol] + Phosphate [cytosol]. Maltohexaose transport via ABC system, encoded by JB_bin_12_GM000930. MetaNetX MNXR101353.
- ATP [cytosol] + H2O [cytosol] + Maltotriose [extracellular space] -> ADP [cytosol] + H+ [cytosol] + Maltotriose [cytosol] + Phosphate [cytosol]. Maltotriose transport via ABC system (EC 3.6.3), encoded by JB_bin_12_GM000930. MetaNetX MNXR101358.
- ATP [cytosol] + H2O [cytosol] + Maltose [extracellular space] -> ADP [cytosol] + H+ [cytosol] + Maltose [cytosol] + Phosphate [cytosol]. Maltose transport via ABC system (EC 3.6.3.19), encoded by JB_bin_12_GM000502 or JB_bin_12_GM000930 or (JB_bin_12_GM000692 and JB_bin_12_GM000693) or (JB_bin_12_GM000822 and JB_bin_12_GM000823 and JB_bin_12_GM000824). Rhea 22132, 22133; MetaNetX MNXR101362.
- Maltose [extracellular space] + Phosphoenolpyruvate [cytosol] -> Maltose 6'-phosphate [cytosol] + Pyruvate [cytosol]. Maltose transport via PEP:Pyr PTS, encoded by JB_bin_12_GM001100 or (JB_bin_12_GM000630 and JB_bin_12_GM001100). MetaNetX MNXR101363.
- D-Mannose [extracellular space] + Phosphoenolpyruvate [cytosol] -> D-Mannose 6-phosphate [cytosol] + Pyruvate [cytosol]. D-mannose transport via PEP:Pyr PTS, encoded by JB_bin_12_GM000288 or JB_bin_12_GM001100 or (JB_bin_12_GM000525 and JB_bin_12_GM001100) or (JB_bin_12_GM001100 and JB_bin_12_GM001101). MetaNetX MNXR101401.
- ATP [cytosol] + H2O [cytosol] + L-Methionine Sulfoxide [extracellular space] -> ADP [cytosol] + H+ [cytosol] + L-Methionine Sulfoxide [cytosol] + Phosphate [cytosol]. L-Methionine S-oxide transport via ABC system, encoded by JB_bin_12_GM000430.
- ATP [cytosol] + H2O [cytosol] + L-methionine-R-sulfoxide [extracellular space] -> ADP [cytosol] + H+ [cytosol] + L-methionine-R-sulfoxide [cytosol] + Phosphate [cytosol]. L-Methionine R-oxide transport via ABC system, encoded by JB_bin_12_GM000430.
- ATP [cytosol] + H2O [cytosol] + L methionine R oxide [extracellular space] -> ADP [cytosol] + H+ [cytosol] + L methionine R oxide [cytosol] + Phosphate [cytosol]. L methionine R oxide transport via ABC system, encoded by JB_bin_12_GM000433 or JB_bin_12_GM000484. MetaNetX MNXR101487.
- ATP [cytosol] + H2O [cytosol] + L Methionine S oxide [extracellular space] -> ADP [cytosol] + H+ [cytosol] + L Methionine S oxide [cytosol] + Phosphate [cytosol]. L methionine S oxide transport via ABC system, encoded by JB_bin_12_GM000433 or JB_bin_12_GM000484. MetaNetX MNXR101482.
- ATP [cytosol] + H2O [cytosol] + L-Methionine [extracellular space] -> ADP [cytosol] + H+ [cytosol] + L-Methionine [cytosol] + Phosphate [cytosol]. L-methionine transport via ABC system, encoded by JB_bin_12_GM000432 or JB_bin_12_GM000433 or JB_bin_12_GM000484 or JB_bin_12_GM000642 or JB_bin_12_GM000747 or JB_bin_12_GM000748 or JB_bin_12_GM001070 or JB_bin_12_GM001287 or (JB_bin_12_GM000430 and JB_bin_12_GM001287) or (JB_bin_12_GM000432 and JB_bin_12_GM000433) or (JB_bin_12_GM000432 and JB_bin_12_GM001287) or (JB_bin_12_GM000430 and JB_bin_12_GM000432 and JB_bin_12_GM001287) or (JB_bin_12_GM000431 and JB_bin_12_GM000432 and JB_bin_12_GM000433). Rhea 29779, 29780; MetaNetX MNXR101489.
- D-Mannitol [extracellular space] + Phosphoenolpyruvate [cytosol] -> D-Mannitol 1-phosphate [cytosol] + Pyruvate [cytosol]. Mannitol transport via PEP:Pyr PTS, encoded by JB_bin_12_GM001100 or (JB_bin_12_GM000526 and JB_bin_12_GM001100) or (JB_bin_12_GM001100 and JB_bin_12_GM001101). MetaNetX MNXR101677.
- ATP [cytosol] + H2O [cytosol] + Manganese [extracellular space] -> ADP [cytosol] + H+ [cytosol] + Manganese [cytosol] + Phosphate [cytosol]. Manganese transport via ABC system (EC 3.6.3.35), encoded by JB_bin_12_GM000776. Rhea 17365, 17366; MetaNetX MNXR101680.
- H+ [periplasm] + Octadecanoate (n-C18:0) [periplasm] -> H+ [cytosol] + Octadecanoate (n-C18:0) [cytosol]. Octadecanoate transport via proton symport, no gene assigned. MetaNetX MNXR102142.
- ATP [cytosol] + H2O [cytosol] + Phosphate [extracellular space] -> ADP [cytosol] + H+ [cytosol] + 2 Phosphate [cytosol]. Phosphate transport via ABC system (EC 3.6.3.27), encoded by JB_bin_12_GM001272 or (JB_bin_12_GM001272 and JB_bin_12_GM001273 and JB_bin_12_GM001274 and JB_bin_12_GM001275) or (JB_bin_12_GM001272 and JB_bin_12_GM001274 and JB_bin_12_GM001276 and JB_bin_12_GM001278) or (JB_bin_12_GM001272 and JB_bin_12_GM001280 and JB_bin_12_GM001281 and JB_bin_12_GM001282). Rhea 24440, 24441; MetaNetX MNXR102870.
- ATP [cytosol] + H2O [cytosol] + Diphosphate [extracellular space] -> ADP [cytosol] + H+ [cytosol] + Phosphate [cytosol] + Diphosphate [cytosol]. Diphosphate transport in via ABC system, encoded by JB_bin_12_GM001272 and JB_bin_12_GM001273 and JB_bin_12_GM001274 and JB_bin_12_GM001275. MetaNetX MNXR103111.
- H+ [extracellular space] + Diphosphate [extracellular space] -> H+ [cytosol] + Diphosphate [cytosol]. Diphosphate transporter,, encoded by JB_bin_12_GM000736.
- ATP [cytosol] + H2O [cytosol] + Proline-histidine-glutamine tripeptide [extracellular space] -> ADP [cytosol] + H+ [cytosol] + Phosphate [cytosol] + Proline-histidine-glutamine tripeptide [cytosol]. Tripeptide Opp3 transport, encoded by JB_bin_12_GM001381.
- ATP [cytosol] + H2O [cytosol] + L-Proline [extracellular space] -> ADP [cytosol] + H+ [cytosol] + Phosphate [cytosol] + L-Proline [cytosol]. L-proline transport via ABC system, encoded by JB_bin_12_GM000484 or JB_bin_12_GM000605 or JB_bin_12_GM000642 or JB_bin_12_GM000747 or JB_bin_12_GM000748 or JB_bin_12_GM001070. Rhea 29815, 29816; MetaNetX MNXR103210.
- ATP [cytosol] + H2O [cytosol] + Putrescine [extracellular space] -> ADP [cytosol] + H+ [cytosol] + Phosphate [cytosol] + Putrescine [cytosol]. Putrescine transport via ABC system (EC 3.6.3.31), encoded by JB_bin_12_GM000202 or JB_bin_12_GM000605 or JB_bin_12_GM000951 or (JB_bin_12_GM000202 and JB_bin_12_GM000605) or (JB_bin_12_GM000457 and JB_bin_12_GM000459) or (JB_bin_12_GM000457 and JB_bin_12_GM000458 and JB_bin_12_GM000459). Rhea 29995, 29996; MetaNetX MNXR103338.
- H+ [extracellular space] + Riboflavin C17H20N4O6 [extracellular space] -> H+ [cytosol] + Riboflavin C17H20N4O6 [cytosol]. Riboflavin transport in via proton symport, encoded by JB_bin_12_GM000034 and JB_bin_12_GM001408. MetaNetX MNXR104030.
- ATP [cytosol] + H2O [cytosol] + D-Ribose [extracellular space] -> ADP [cytosol] + H+ [cytosol] + Phosphate [cytosol] + D-Ribose [cytosol]. D-ribose transport via ABC system (EC 3.6.3.17), encoded by JB_bin_12_GM000584 or JB_bin_12_GM000930 or (JB_bin_12_GM000692 and JB_bin_12_GM000693). Rhea 29903, 29904; MetaNetX MNXR104034.
- ATP [cytosol] + H2O [cytosol] + Serine-glutamine-glycine tripeptide [extracellular space] -> ADP [cytosol] + H+ [cytosol] + Phosphate [cytosol] + Serine-glutamine-glycine tripeptide [cytosol]. Tripeptide transport, encoded by JB_bin_12_GM001381.
- ATP [cytosol] + H2O [cytosol] + Spermidine [extracellular space] -> ADP [cytosol] + H+ [cytosol] + Phosphate [cytosol] + Spermidine [cytosol]. Spermidine transport via ABC system (EC 3.6.3.31), encoded by JB_bin_12_GM000202 or JB_bin_12_GM000605 or (JB_bin_12_GM000457 and JB_bin_12_GM000459) or (JB_bin_12_GM000457 and JB_bin_12_GM000458 and JB_bin_12_GM000459). Rhea 29999, 30000; MetaNetX MNXR104494.
- Phosphoenolpyruvate [cytosol] + Sucrose [extracellular space] -> Pyruvate [cytosol] + Sucrose 6-phosphate [cytosol]. Sucrose transport via PEP:Pyr PTS, encoded by JB_bin_12_GM001100 or (JB_bin_12_GM001100 and JB_bin_12_GM001101). MetaNetX MNXR104643.
- ATP [cytosol] + H2O [cytosol] + Sulfate [extracellular space] -> ADP [cytosol] + H+ [cytosol] + Phosphate [cytosol] + Sulfate [cytosol]. Sulfate transport via ABC system (EC 3.6.3.25), encoded by JB_bin_12_GM000605 or JB_bin_12_GM000951. Rhea 10192, 10193; MetaNetX MNXR104655.
- ATP [cytosol] + H2O [cytosol] + Thiamin [extracellular space] -> ADP [cytosol] + H+ [cytosol] + Phosphate [cytosol] + Thiamin [cytosol]. Thiamine transport via ABC system, encoded by JB_bin_12_GM000148. MetaNetX MNXR138862.
- Phosphoenolpyruvate [cytosol] + Trehalose [extracellular space] -> Pyruvate [cytosol] + Alpha,alpha'-Trehalose 6-phosphate [cytosol]. Trehalose transport via PEP:Pyr PTS (EC 2.7.1.69), encoded by JB_bin_12_GM001100 or (JB_bin_12_GM001100 and JB_bin_12_GM001101). MetaNetX MNXR104931.
- ATP [cytosol] + H2O [cytosol] + Thiosulfate [extracellular space] -> ADP [cytosol] + H+ [cytosol] + Phosphate [cytosol] + Thiosulfate [cytosol]. Thiosulfate transport via ABC system (EC 3.6.3.25), encoded by JB_bin_12_GM000951. Rhea 29871, 29872; MetaNetX MNXR104964.
- H+ [periplasm] + Tetradecanoate (n-C14:0) [periplasm] -> H+ [cytosol] + Tetradecanoate (n-C14:0) [cytosol]. Tetradecanoate transport via proton symport, no gene assigned. MetaNetX MNXR104971.
- ATP [cytosol] + H2O [cytosol] + L-Valine [extracellular space] -> ADP [cytosol] + H+ [cytosol] + Phosphate [cytosol] + L-Valine [cytosol]. L-valine transport via ABC system, encoded by JB_bin_12_GM000484 or JB_bin_12_GM000642 or JB_bin_12_GM000747 or JB_bin_12_GM000748 or JB_bin_12_GM001070 or (JB_bin_12_GM000670 and JB_bin_12_GM000671 and JB_bin_12_GM000672 and JB_bin_12_GM000673 and JB_bin_12_GM000674). Rhea 29803, 29804; MetaNetX MNXR105187.
- ATP [cytosol] + H2O [cytosol] + D-Xylose [extracellular space] -> ADP [cytosol] + H+ [cytosol] + Phosphate [cytosol] + D-Xylose [cytosol]. D-xylose transport via ABC system, encoded by JB_bin_12_GM001381 and JB_bin_12_GM001383. Rhea 29899, 29900; MetaNetX MNXR105268.
- ATP [cytosol] + H2O [cytosol] + Zinc [extracellular space] -> ADP [cytosol] + H+ [cytosol] + Phosphate [cytosol] + Zinc [cytosol]. Zinc transport via ABC system (EC 3.6.3.5), encoded by JB_bin_12_GM000129 or (JB_bin_12_GM000129 and JB_bin_12_GM000130). Rhea 29795, 29796; MetaNetX MNXR105281.
- Folate [extracellular space] -> Folate [cytosol]. Facilitated diffusion, encoded by JB_bin_12_GM000034. MetaNetX MNXR105408.
- R Acetoin [extracellular space] + ATP [cytosol] + H2O [cytosol] -> R Acetoin [cytosol] + ADP [cytosol] + H+ [cytosol] + Phosphate [cytosol]. Acetoin transport via ABC system, encoded by JB_bin_12_GM000648 or JB_bin_12_GM001163. MetaNetX MNXR95424.
- R Acetoin [cytosol] + ATP [cytosol] + H2O [cytosol] -> R Acetoin [extracellular space] + ADP [cytosol] + H+ [cytosol] + Phosphate [cytosol]. Acetoin efflux  via ABC system, encoded by JB_bin_12_GM001163. MetaNetX MNXR95425.
- ATP [cytosol] + Choline [extracellular space] + H2O [cytosol] -> ADP [cytosol] + Choline [cytosol] + H+ [cytosol] + Phosphate [cytosol]. Choline transport via ABC system, encoded by (JB_bin_12_GM001080 and JB_bin_12_GM001081) or (JB_bin_12_GM000033 and JB_bin_12_GM001080 and JB_bin_12_GM001081). Rhea 38715, 38716; MetaNetX MNXR96691.
- ATP [cytosol] + Choline [cytosol] + H2O [cytosol] -> ADP [cytosol] + Choline [extracellular space] + H+ [cytosol] + Phosphate [cytosol]. T00114b, no gene assigned.
- Co2+ [cytosol] <-> Co2+ [extracellular space]. Cobalt (Co+2) transport via diffusion (extracellular to cytoplasm), encoded by JB_bin_12_GM000438 or JB_bin_12_GM001296. Rhea 28578, 28579; MetaNetX MNXR96821.
- ATP [cytosol] + Co2+ [extracellular space] + H2O [cytosol] -> ADP [cytosol] + Co2+ [cytosol] + H+ [cytosol] + Phosphate [cytosol]. Cobalt transport via ABC system, encoded by JB_bin_12_GM000034. Rhea 32779, 32780; MetaNetX MNXR96862.
- ATP [cytosol] + H2O [cytosol] + D-Methionine [extracellular space] -> ADP [cytosol] + H+ [cytosol] + D-Methionine [cytosol] + Phosphate [cytosol]. D-methionine transport via ABC system, encoded by JB_bin_12_GM000433 or JB_bin_12_GM000484 or (JB_bin_12_GM000432 and JB_bin_12_GM000433) or (JB_bin_12_GM000432 and JB_bin_12_GM001287) or (JB_bin_12_GM000430 and JB_bin_12_GM000432 and JB_bin_12_GM001287) or (JB_bin_12_GM000431 and JB_bin_12_GM000432 and JB_bin_12_GM000433). Rhea 29767, 29768; MetaNetX MNXR101472.
- H+ [extracellular space] + D-Methionine [cytosol] -> H+ [cytosol] + D-Methionine [extracellular space]. Methionine antiporter, no gene assigned.
- ATP [cytosol] + H2O [cytosol] + Magnesium [extracellular space] -> ADP [cytosol] + H+ [cytosol] + Magnesium [cytosol] + Phosphate [cytosol]. Magnesium transport via ABC system (EC 3.6.3.2), encoded by JB_bin_12_GM001296. Rhea 10260, 10261; MetaNetX MNXR101505.
- Magnesium [cytosol] <-> Magnesium [extracellular space]. Magnesium transport in/out via permease (no H+), encoded by JB_bin_12_GM000314 or JB_bin_12_GM000438 or JB_bin_12_GM000862 or JB_bin_12_GM001296. Rhea 29827, 29828; MetaNetX MNXR101507.
Boundary reactions, extracellular space, both ways: 4-Hydroxy-benzyl alcohol; L Arabinitol; Coenzyme A; Chloride; Dihydroxyacetone.

Genes: JB_bin_12_GM001100, JB_bin_12_GM001101, JB_bin_12_GM000648, JB_bin_12_GM001163, JB_bin_12_GM000484, JB_bin_12_GM000642, JB_bin_12_GM000747, JB_bin_12_GM000748, JB_bin_12_GM001070, JB_bin_12_GM000670, JB_bin_12_GM000671, JB_bin_12_GM000672, JB_bin_12_GM000673, JB_bin_12_GM000674, JB_bin_12_GM000046, JB_bin_12_GM001092, JB_bin_12_GM001071, JB_bin_12_GM000911, JB_bin_12_GM000946, JB_bin_12_GM000034, JB_bin_12_GM000334, JB_bin_12_GM001080, JB_bin_12_GM001081, JB_bin_12_GM000033, JB_bin_12_GM000438, JB_bin_12_GM001296, JB_bin_12_GM001380, JB_bin_12_GM001383, JB_bin_12_GM000444, JB_bin_12_GM000445, JB_bin_12_GM000446, JB_bin_12_GM000605, JB_bin_12_GM000288, JB_bin_12_GM000909, JB_bin_12_GM000930, JB_bin_12_GM000692, JB_bin_12_GM000693, JB_bin_12_GM000630, JB_bin_12_GM000920, JB_bin_12_GM000942, JB_bin_12_GM001155, JB_bin_12_GM001156, JB_bin_12_GM001157, JB_bin_12_GM001158, JB_bin_12_GM000586, JB_bin_12_GM000819, JB_bin_12_GM000361, JB_bin_12_GM001382, JB_bin_12_GM000650, JB_bin_12_GM001381, JB_bin_12_GM000148, JB_bin_12_GM000621, JB_bin_12_GM000817, JB_bin_12_GM000818, JB_bin_12_GM000709, JB_bin_12_GM001051, JB_bin_12_GM000502, JB_bin_12_GM000822, JB_bin_12_GM000823, JB_bin_12_GM000824, JB_bin_12_GM000525, JB_bin_12_GM000433, JB_bin_12_GM000432, JB_bin_12_GM001287, JB_bin_12_GM000430, JB_bin_12_GM000431, JB_bin_12_GM000314, JB_bin_12_GM000862, JB_bin_12_GM000526, JB_bin_12_GM000776, JB_bin_12_GM001272, JB_bin_12_GM001273, JB_bin_12_GM001274, JB_bin_12_GM001275, JB_bin_12_GM001276, JB_bin_12_GM001278, JB_bin_12_GM001280, JB_bin_12_GM001281, JB_bin_12_GM001282, JB_bin_12_GM000736, JB_bin_12_GM000202, JB_bin_12_GM000951, JB_bin_12_GM000457, JB_bin_12_GM000459, JB_bin_12_GM000458, JB_bin_12_GM001408, JB_bin_12_GM000584, JB_bin_12_GM000129, JB_bin_12_GM000130